Propanoate metabolism in an organism or community that the file does not name
Subsystem of lane122s000528_shovill (franciscozorrilla/soil_auxo), a genome-scale metabolic model of an organism or community that the file does not name. It holds 3 reactions and 3 genes.
The model file names no subsystems; reactions are grouped by the subsystem or pathway that their identifiers have in BiGG, VMH, KEGG or MetaCyc, so a group may be only a fragment of its pathway.

reaction | equation | compartment | EC | gene rule | PMID
Acetyl-CoA synthase (propionate) | ATP + CoA + Propionate (n-C3:0) → AMP + Propanoyl-CoA + Diphosphate | cytosol | 6.2.1.17 | contig00002_983 | -
Propionyl-CoA carboxylase | ATP + Bicarbonate + Propanoyl-CoA → ADP + H+ + (S)-Methylmalonyl-CoA + Phosphate | cytosol | 6.4.1.3 | contig00001_14 or contig00002_391 | -
(S)-Methylmalonate semialdehyde:NAD+ oxidoreductase (CoA-propanoylating) | CoA + (S)-Methylmalonate semialdehyde + NAD+ → CO2 + NADH + Propanoyl-CoA | cytosol | 1.2.1.27 | - | -

Genes: contig00002_983, contig00001_14, contig00002_391